657317.3 (emmamglass/PATHGENN): Nitrogen metabolism
Organism: Agathobacter rectalis M104/1
5 reactions and 13 genes.
The model file names no subsystems; reactions are grouped by the subsystem or pathway that their identifiers have in BiGG, VMH, KEGG or MetaCyc, so a group may be only a fragment of its pathway.
Gene identifiers with a prefix, such as era:ERE_08620, appear to be sequence matches in KEGG and can belong to other species.

- Carbamate + ATP <=> ADP + Carbamoylphosphate in the cytosol. ATP:carbamate phosphotransferase (EC 2.7.2.2), encoded by era:ERE_08620 or era:ERE_22590 or haxi:HAALTHF_04080n or era:ERE_22600.
- Hydroxylamine + NADH + 2 H+ => H2O + NAD + NH3 in the cytosol. Hydroxylamine Reductase (Nadh) (EC 1.7.1.10, 1.7.99.1), encoded by cpy:Cphy_2846 or era:ERE_14540.
- N2 + 16 H2O + 16 ATP + 8 Reducedferredoxin <=> 16 ADP + 16 Phosphate + 2 NH3 + 6 H+ + 8 Oxidizedferredoxin + H2 in the cytosol. reduced ferredoxin:dinitrogen oxidoreductase (ATP-hydrolysing) (EC 1.18.6.1), encoded by psa:PST_1326 or mig:Metig_1419 or metf:CFE53_03355 or chd:Calhy_2145.
- Ethylnitronate + O2 + H+ + FMNH2 <=> H2O + FMN + Acetaldehyde + Nitrite in the cytosol. ethylnitronate:oxygen 2-oxidoreductase (nitrite-forming) (EC 1.13.12.16), encoded by era:ERE_23060 or abut:Ami103574_14870.
- Nitrite + 3 NADH + 4 H+ => NH4OH + H2O + 3 NAD in the cytosol. ammonium-hydroxide:NADP+ oxidoreductase (EC 1.7.1.4), encoded by dsy:DSY1991.